Metabolic pathways - Nocardiopsis gilva (part 1 of 8)
KEGG pathway ngv01100
Organism: Nocardiopsis gilva (Prokaryotes > Bacteria > Actinomycetota > Nocardiopsis)
The steps and any description are KEGG's general ones. This genome's genes are matched to them by orthology.
Class: Pathway map

[beta-Oxidation (module M00087, complete in this genome)]
1) Palmitoyl-CoA <=> trans-Hexadec-2-enoyl-CoA. Palmitoyl-CoA + FAD <=> trans-Hexadec-2-enoyl-CoA + FADH2 (R01279, EC 1.3.3.6, 1.3.8.7, 1.3.8.8). Catalysed by acyl-CoA oxidase: CDO52_21030; acyl-CoA dehydrogenase: CDO52_24035; long-chain-acyl-CoA dehydrogenase: CDO52_05235.
2) trans-Hexadec-2-enoyl-CoA <=> (S)-3-Hydroxyhexadecanoyl-CoA. (S)-3-Hydroxyhexadecanoyl-CoA <=> trans-Hexadec-2-enoyl-CoA + H2O (R04738, EC 4.2.1.17). Catalysed by enoyl-CoA hydratase: CDO52_22630; 3-hydroxyacyl-CoA dehydrogenase / enoyl-CoA hydratase / 3-hydroxybutyryl-CoA epimerase: CDO52_07320.
3) (S)-3-Hydroxyhexadecanoyl-CoA <=> 3-Oxopalmitoyl-CoA. (S)-3-Hydroxyhexadecanoyl-CoA + NAD+ <=> 3-Oxopalmitoyl-CoA + NADH + H+ (R04737, EC 1.1.1.35). Catalysed by 3-hydroxyacyl-CoA dehydrogenase / enoyl-CoA hydratase / 3-hydroxybutyryl-CoA epimerase: CDO52_07320.
4) 3-Oxopalmitoyl-CoA <=> Tetradecanoyl-CoA + Acetyl-CoA. Tetradecanoyl-CoA + Acetyl-CoA <=> CoA + 3-Oxopalmitoyl-CoA (R03991, EC 2.3.1.16). Catalysed by acetyl-CoA acyltransferase: CDO52_17980.
5) Tetradecanoyl-CoA <=> trans-Tetradec-2-enoyl-CoA. Tetradecanoyl-CoA + FAD <=> trans-Tetradec-2-enoyl-CoA + FADH2 (R03990, EC 1.3.3.6, 1.3.8.7, 1.3.8.8). Catalysed by acyl-CoA oxidase: CDO52_21030; acyl-CoA dehydrogenase: CDO52_24035; long-chain-acyl-CoA dehydrogenase: CDO52_05235.
6) trans-Tetradec-2-enoyl-CoA <=> (S)-3-Hydroxytetradecanoyl-CoA. (S)-3-Hydroxytetradecanoyl-CoA <=> trans-Tetradec-2-enoyl-CoA + H2O (R04740, EC 4.2.1.17). Catalysed by enoyl-CoA hydratase: CDO52_22630; 3-hydroxyacyl-CoA dehydrogenase / enoyl-CoA hydratase / 3-hydroxybutyryl-CoA epimerase: CDO52_07320.
7) (S)-3-Hydroxytetradecanoyl-CoA <=> 3-Oxotetradecanoyl-CoA. (S)-3-Hydroxytetradecanoyl-CoA + NAD+ <=> 3-Oxotetradecanoyl-CoA + NADH (R04739, EC 1.1.1.35). Catalysed by 3-hydroxyacyl-CoA dehydrogenase / enoyl-CoA hydratase / 3-hydroxybutyryl-CoA epimerase: CDO52_07320.
8) 3-Oxotetradecanoyl-CoA <=> Lauroyl-CoA + Acetyl-CoA. Lauroyl-CoA + Acetyl-CoA <=> CoA + 3-Oxotetradecanoyl-CoA (R03858, EC 2.3.1.16). Catalysed by acetyl-CoA acyltransferase: CDO52_17980.
9) Lauroyl-CoA <=> 2-trans-Dodecenoyl-CoA. Lauroyl-CoA + FAD <=> 2-trans-Dodecenoyl-CoA + FADH2 (R03857, EC 1.3.3.6, 1.3.8.7, 1.3.8.8). Catalysed by acyl-CoA oxidase: CDO52_21030; acyl-CoA dehydrogenase: CDO52_24035; long-chain-acyl-CoA dehydrogenase: CDO52_05235.
10) 2-trans-Dodecenoyl-CoA <=> (S)-3-Hydroxydodecanoyl-CoA. (S)-3-Hydroxydodecanoyl-CoA <=> 2-trans-Dodecenoyl-CoA + H2O (R04170, EC 4.2.1.17). Catalysed by enoyl-CoA hydratase: CDO52_22630; 3-hydroxyacyl-CoA dehydrogenase / enoyl-CoA hydratase / 3-hydroxybutyryl-CoA epimerase: CDO52_07320.
11) (S)-3-Hydroxydodecanoyl-CoA <=> 3-Oxododecanoyl-CoA. (S)-3-Hydroxydodecanoyl-CoA + NAD+ <=> 3-Oxododecanoyl-CoA + NADH + H+ (R04741, EC 1.1.1.35). Catalysed by 3-hydroxyacyl-CoA dehydrogenase / enoyl-CoA hydratase / 3-hydroxybutyryl-CoA epimerase: CDO52_07320.
12) 3-Oxododecanoyl-CoA <=> Decanoyl-CoA + Acetyl-CoA. Decanoyl-CoA + Acetyl-CoA <=> CoA + 3-Oxododecanoyl-CoA (R04742, EC 2.3.1.16). Catalysed by acetyl-CoA acyltransferase: CDO52_17980.
13) Decanoyl-CoA <=> trans-Dec-2-enoyl-CoA. Decanoyl-CoA + FAD <=> trans-Dec-2-enoyl-CoA + FADH2 (R04754, EC 1.3.3.6, 1.3.8.7, 1.3.8.8). Catalysed by acyl-CoA oxidase: CDO52_21030; acyl-CoA dehydrogenase: CDO52_24035; long-chain-acyl-CoA dehydrogenase: CDO52_05235.
14) trans-Dec-2-enoyl-CoA <=> (S)-Hydroxydecanoyl-CoA. (S)-Hydroxydecanoyl-CoA <=> trans-Dec-2-enoyl-CoA + H2O (R04744, EC 4.2.1.17). Catalysed by enoyl-CoA hydratase: CDO52_22630; 3-hydroxyacyl-CoA dehydrogenase / enoyl-CoA hydratase / 3-hydroxybutyryl-CoA epimerase: CDO52_07320.
15) (S)-Hydroxydecanoyl-CoA <=> 3-Oxodecanoyl-CoA. Reaction R04743. No gene is listed for this step.
16) 3-Oxodecanoyl-CoA <=> Octanoyl-CoA + Acetyl-CoA. Octanoyl-CoA + Acetyl-CoA <=> CoA + 3-Oxodecanoyl-CoA (R03778, EC 2.3.1.16). Catalysed by acetyl-CoA acyltransferase: CDO52_17980.
17) Octanoyl-CoA <=> trans-Oct-2-enoyl-CoA. Octanoyl-CoA + FAD <=> trans-Oct-2-enoyl-CoA + FADH2 (R03777, EC 1.3.3.6, 1.3.8.7, 1.3.8.8). Catalysed by acyl-CoA oxidase: CDO52_21030; acyl-CoA dehydrogenase: CDO52_24035; long-chain-acyl-CoA dehydrogenase: CDO52_05235.
18) trans-Oct-2-enoyl-CoA <=> (S)-3-Hydroxyoctanoyl-CoA. (S)-3-Hydroxyoctanoyl-CoA <=> trans-Oct-2-enoyl-CoA + H2O (R04746, EC 4.2.1.17). Catalysed by enoyl-CoA hydratase: CDO52_22630; 3-hydroxyacyl-CoA dehydrogenase / enoyl-CoA hydratase / 3-hydroxybutyryl-CoA epimerase: CDO52_07320.
19) (S)-3-Hydroxyoctanoyl-CoA <=> 3-Oxooctanoyl-CoA. (S)-3-Hydroxyoctanoyl-CoA + NAD+ <=> 3-Oxooctanoyl-CoA + NADH + H+ (R04745, EC 1.1.1.35). Catalysed by 3-hydroxyacyl-CoA dehydrogenase / enoyl-CoA hydratase / 3-hydroxybutyryl-CoA epimerase: CDO52_07320.
20) 3-Oxooctanoyl-CoA <=> Hexanoyl-CoA + Acetyl-CoA. Hexanoyl-CoA + Acetyl-CoA <=> CoA + 3-Oxooctanoyl-CoA (R04747, EC 2.3.1.16). Catalysed by acetyl-CoA acyltransferase: CDO52_17980.
21) Hexanoyl-CoA <=> trans-Hex-2-enoyl-CoA. Hexanoyl-CoA + FAD <=> trans-Hex-2-enoyl-CoA + FADH2 (R04751, EC 1.3.3.6, 1.3.8.7, 1.3.8.8). Catalysed by acyl-CoA oxidase: CDO52_21030; acyl-CoA dehydrogenase: CDO52_24035; long-chain-acyl-CoA dehydrogenase: CDO52_05235.
22) trans-Hex-2-enoyl-CoA <=> (S)-Hydroxyhexanoyl-CoA. (S)-Hydroxyhexanoyl-CoA <=> trans-Hex-2-enoyl-CoA + H2O (R04749, EC 4.2.1.17). Catalysed by enoyl-CoA hydratase: CDO52_22630; 3-hydroxyacyl-CoA dehydrogenase / enoyl-CoA hydratase / 3-hydroxybutyryl-CoA epimerase: CDO52_07320.
23) (S)-Hydroxyhexanoyl-CoA <=> 3-Oxohexanoyl-CoA. (S)-Hydroxyhexanoyl-CoA + NAD+ <=> 3-Oxohexanoyl-CoA + NADH + H+ (R04748, EC 1.1.1.35). Catalysed by 3-hydroxyacyl-CoA dehydrogenase / enoyl-CoA hydratase / 3-hydroxybutyryl-CoA epimerase: CDO52_07320.
24) 3-Oxohexanoyl-CoA <=> Butanoyl-CoA + Acetyl-CoA. Acetyl-CoA + Butanoyl-CoA <=> CoA + 3-Oxohexanoyl-CoA (R01177, EC 2.3.1.16, 2.3.1.9). Catalysed by acetyl-CoA C-acetyltransferase: CDO52_05245, CDO52_06585, CDO52_10805, CDO52_22765, CDO52_23030; acetyl-CoA acyltransferase: CDO52_17980.
25) Butanoyl-CoA <=> Crotonoyl-CoA. Butanoyl-CoA + FAD <=> FADH2 + Crotonoyl-CoA (R01175, EC 1.3.3.6, 1.3.8.7). Catalysed by acyl-CoA oxidase: CDO52_21030; acyl-CoA dehydrogenase: CDO52_24035.
26) Crotonoyl-CoA <=> (S)-3-Hydroxybutanoyl-CoA. (S)-3-Hydroxybutanoyl-CoA <=> Crotonoyl-CoA + H2O (R03026, EC 4.2.1.17). Catalysed by enoyl-CoA hydratase: CDO52_22630; 3-hydroxyacyl-CoA dehydrogenase / enoyl-CoA hydratase / 3-hydroxybutyryl-CoA epimerase: CDO52_07320.
27) (S)-3-Hydroxybutanoyl-CoA <=> Acetoacetyl-CoA. (S)-3-Hydroxybutanoyl-CoA + NAD+ <=> Acetoacetyl-CoA + NADH + H+ (R01975, EC 1.1.1.35). Catalysed by 3-hydroxyacyl-CoA dehydrogenase / enoyl-CoA hydratase / 3-hydroxybutyryl-CoA epimerase: CDO52_07320.
28) Acetoacetyl-CoA <=> Acetyl-CoA. 2 Acetyl-CoA <=> CoA + Acetoacetyl-CoA (R00238, EC 2.3.1.16, 2.3.1.9). Catalysed by acetyl-CoA C-acetyltransferase: CDO52_05245, CDO52_06585, CDO52_10805, CDO52_22765, CDO52_23030; acetyl-CoA acyltransferase: CDO52_17980.

[Citrate cycle (TCA cycle, Krebs cycle) (module M00009, complete in this genome)]
1) Acetyl-CoA + Oxaloacetate <=> Citrate. Citrate + CoA <=> Acetyl-CoA + H2O + Oxaloacetate (R00351, EC 2.3.3.1). Catalysed by citrate synthase: CDO52_05210, CDO52_26560.
2) Citrate <=> Isocitrate. Citrate <=> cis-Aconitate + H2O (R01325, EC 4.2.1.3). Catalysed by aconitate hydratase: acnA (CDO52_18175). Then: Isocitrate <=> cis-Aconitate + H2O (R01900, EC 4.2.1.3). Catalysed by aconitate hydratase: acnA. Alternatively: Citrate <=> Isocitrate (R01324, EC 4.2.1.3). Catalysed by aconitate hydratase: acnA.
3) Isocitrate <=> 2-Oxoglutarate. Isocitrate + NADP+ <=> Oxalosuccinate + NADPH + H+ (R01899, EC 1.1.1.42). Catalysed by isocitrate dehydrogenase: CDO52_24655. Then: Oxalosuccinate <=> 2-Oxoglutarate + CO2 (R00268, EC 1.1.1.42). Catalysed by isocitrate dehydrogenase: CDO52_24655. Alternatively: Isocitrate + NADP+ <=> 2-Oxoglutarate + CO2 + NADPH + H+ (R00267, EC 1.1.1.42). Catalysed by isocitrate dehydrogenase: CDO52_24655.
4) 2-Oxoglutarate + Enzyme N6-(lipoyl)lysine => [Dihydrolipoyllysine-residue succinyltransferase] S-succinyldihydrolipoyllysine. 2-Oxoglutarate + Thiamin diphosphate <=> 3-Carboxy-1-hydroxypropyl-ThPP + CO2 (R00621, EC 1.2.4.2). Catalysed by multifunctional 2-oxoglutarate metabolism enzyme: CDO52_08245. Then: 3-Carboxy-1-hydroxypropyl-ThPP + Enzyme N6-(lipoyl)lysine <=> [Dihydrolipoyllysine-residue succinyltransferase] S-succinyldihydrolipoyllysine + Thiamin diphosphate (R03316, EC 1.2.4.2). Catalysed by multifunctional 2-oxoglutarate metabolism enzyme: CDO52_08245. Alternatively: 2-Oxoglutarate + Enzyme N6-(lipoyl)lysine <=> [Dihydrolipoyllysine-residue succinyltransferase] S-succinyldihydrolipoyllysine + CO2 (R01700, EC 1.2.4.2). Catalysed by multifunctional 2-oxoglutarate metabolism enzyme: CDO52_08245.
5) [Dihydrolipoyllysine-residue succinyltransferase] S-succinyldihydrolipoyllysine => Succinyl-CoA + Enzyme N6-(dihydrolipoyl)lysine. Succinyl-CoA + Enzyme N6-(dihydrolipoyl)lysine <=> CoA + [Dihydrolipoyllysine-residue succinyltransferase] S-succinyldihydrolipoyllysine (R02570, EC 2.3.1.61). Catalysed by multifunctional 2-oxoglutarate metabolism enzyme: CDO52_08245.
6) Enzyme N6-(dihydrolipoyl)lysine <=> Enzyme N6-(lipoyl)lysine. Enzyme N6-(dihydrolipoyl)lysine + NAD+ <=> Enzyme N6-(lipoyl)lysine + NADH + H+ (R07618, EC 1.8.1.4). Catalysed by dihydrolipoyl dehydrogenase: lpdA (CDO52_03310), lpdA (CDO52_11360).
Alternative to steps 4-5: 2-Oxoglutarate <=> Succinyl-CoA. 2 Reduced ferredoxin + Succinyl-CoA + CO2 + 2 H+ <=> 2 Oxidized ferredoxin + 2-Oxoglutarate + CoA (R01197, EC 1.2.7.11, 1.2.7.3). Catalysed by 2-oxoglutarate/2-oxoacid ferredoxin oxidoreductase subunit alpha: CDO52_25430; 2-oxoglutarate/2-oxoacid ferredoxin oxidoreductase subunit beta: CDO52_25435.
7) Succinyl-CoA <=> Succinate. ATP + Succinate + CoA <=> ADP + Orthophosphate + Succinyl-CoA (R00405, EC 6.2.1.5). Catalysed by succinyl-CoA synthetase alpha subunit: CDO52_24705; succinyl-CoA synthetase beta subunit: CDO52_24710.
8) Succinate <=> Fumarate. Quinone + Succinate <=> Hydroquinone + Fumarate (R02164, EC 1.3.5.1). Catalysed by succinate dehydrogenase flavoprotein subunit: CDO52_07540, sdhA (CDO52_07560); succinate dehydrogenase iron-sulfur subunit: CDO52_07535, CDO52_07565; succinate dehydrogenase cytochrome b subunit: CDO52_07555.
9) Fumarate <=> (S)-Malate. (S)-Malate <=> Fumarate + H2O (R01082, EC 4.2.1.2). Catalysed by fumarate hydratase, class II: aspA (CDO52_06735).
10) (S)-Malate <=> Oxaloacetate. (S)-Malate + NAD+ <=> Oxaloacetate + NADH + H+ (R00342, EC 1.1.1.37). Catalysed by malate dehydrogenase: CDO52_19750.

[Pentose phosphate pathway (Pentose phosphate cycle) (module M00004, complete in this genome)]
1) beta-D-Glucose 6-phosphate <=> D-Glucono-1,5-lactone 6-phosphate. beta-D-Glucose 6-phosphate + NADP+ <=> D-Glucono-1,5-lactone 6-phosphate + NADPH + H+ (R02736, EC 1.1.1.363, 1.1.1.49). Catalysed by glucose-6-phosphate 1-dehydrogenase: zwf (CDO52_15300), CDO52_18725. Alternatively: beta-D-Glucose 6-phosphate + NAD+ <=> D-Glucono-1,5-lactone 6-phosphate + NADH + H+ (R10907, EC 1.1.1.363). Catalysed by glucose-6-phosphate 1-dehydrogenase: zwf, CDO52_18725.
2) D-Glucono-1,5-lactone 6-phosphate <=> 6-Phospho-D-gluconate. D-Glucono-1,5-lactone 6-phosphate + H2O <=> 6-Phospho-D-gluconate (R02035, EC 3.1.1.31). Catalysed by 6-phosphogluconolactonase: pgl (CDO52_18735); 6-phosphogluconolactonase: CDO52_21965.
3) 6-Phospho-D-gluconate <=> D-Ribulose 5-phosphate. 6-Phospho-D-gluconate + NADP+ <=> D-Ribulose 5-phosphate + CO2 + NADPH + H+ (R01528, EC 1.1.1.44). Catalysed by 6-phosphogluconate dehydrogenase: gnd (CDO52_02100). Alternatively: 6-Phospho-D-gluconate + NAD+ <=> D-Ribulose 5-phosphate + CO2 + NADH + H+ (R10221, EC 1.1.1.343). Catalysed by 6-phosphogluconate dehydrogenase: gnd.
4) D-Ribulose 5-phosphate <=> D-Xylulose 5-phosphate (R01529, EC 5.1.3.1). Catalysed by ribulose-phosphate 3-epimerase: rpe (CDO52_11905).
5) From the product of step 3: D-Ribulose 5-phosphate <=> D-Ribose 5-phosphate. D-Ribose 5-phosphate <=> D-Ribulose 5-phosphate (R01056, EC 5.3.1.6). Catalysed by ribose 5-phosphate isomerase B: CDO52_20405, CDO52_20975.
6) D-Ribose 5-phosphate + D-Xylulose 5-phosphate <=> Sedoheptulose 7-phosphate + D-Glyceraldehyde 3-phosphate. Sedoheptulose 7-phosphate + D-Glyceraldehyde 3-phosphate <=> D-Ribose 5-phosphate + D-Xylulose 5-phosphate (R01641, EC 2.2.1.1). Catalysed by transketolase: CDO52_06360, CDO52_06365, CDO52_18715.
7) Sedoheptulose 7-phosphate + D-Glyceraldehyde 3-phosphate <=> D-Erythrose 4-phosphate + D-Fructose 6-phosphate (R08575, EC 2.2.1.2). Catalysed by transaldolase: tal (CDO52_18720).
8) D-Erythrose 4-phosphate + D-Xylulose 5-phosphate <=> D-Fructose 6-phosphate + D-Glyceraldehyde 3-phosphate. D-Fructose 6-phosphate + D-Glyceraldehyde 3-phosphate <=> D-Erythrose 4-phosphate + D-Xylulose 5-phosphate (R01067, EC 2.2.1.1). Catalysed by transketolase: CDO52_06360, CDO52_06365, CDO52_18715.
9) D-Fructose 6-phosphate <=> alpha-D-Glucose 6-phosphate. alpha-D-Glucose 6-phosphate <=> D-Fructose 6-phosphate (R13199, EC 5.3.1.9). Catalysed by glucose-6-phosphate isomerase: CDO52_16610.
10) alpha-D-Glucose 6-phosphate <=> beta-D-Glucose 6-phosphate (R02739, EC 5.3.1.9). Catalysed by glucose-6-phosphate isomerase: CDO52_16610.

[Valine/isoleucine biosynthesis, pyruvate => valine / 2-oxobutanoate => isoleucine (module M00019, complete in this genome)]
1) Pyruvate <=> (S)-2-Acetolactate. (S)-2-Acetolactate + CO2 <=> 2 Pyruvate (R00226, EC 2.2.1.6). Catalysed by acetolactate synthase I/II/III large subunit: CDO52_12165, CDO52_22540; acetolactate synthase I/III small subunit: CDO52_22535.
2) (S)-2-Acetolactate <=> 3-Hydroxy-3-methyl-2-oxobutanoic acid (R05071, EC 1.1.1.86). Catalysed by ketol-acid reductoisomerase: CDO52_22530.
3) 3-Hydroxy-3-methyl-2-oxobutanoic acid => (R)-2,3-Dihydroxy-3-methylbutanoate. (R)-2,3-Dihydroxy-3-methylbutanoate + NADP+ <=> 3-Hydroxy-3-methyl-2-oxobutanoic acid + NADPH + H+ (R04440, EC 1.1.1.86). Catalysed by ketol-acid reductoisomerase: CDO52_22530.
Alternative to steps 2-3: (S)-2-Acetolactate => (R)-2,3-Dihydroxy-3-methylbutanoate. (R)-2,3-Dihydroxy-3-methylbutanoate + NADP+ <=> (S)-2-Acetolactate + NADPH + H+ (R04439, EC 1.1.1.86). Catalysed by ketol-acid reductoisomerase: CDO52_22530.
4) (R)-2,3-Dihydroxy-3-methylbutanoate <=> 3-Methyl-2-oxobutanoic acid. (R)-2,3-Dihydroxy-3-methylbutanoate <=> 3-Methyl-2-oxobutanoic acid + H2O (R04441, EC 4.2.1.9). Catalysed by dihydroxy-acid dehydratase: CDO52_20445.
5) 3-Methyl-2-oxobutanoic acid <=> L-Valine. L-Valine + 2-Oxoglutarate <=> 3-Methyl-2-oxobutanoic acid + L-Glutamate (R01214, EC 2.6.1.42). Catalysed by branched-chain amino acid aminotransferase: CDO52_22505.
6) New starting compound: 2-Oxobutanoate <=> (S)-2-Aceto-2-hydroxybutanoate. Pyruvate + 2-Oxobutanoate <=> (S)-2-Aceto-2-hydroxybutanoate + CO2 (R08648, EC 2.2.1.6). Catalysed by acetolactate synthase I/II/III large subunit: CDO52_12165, CDO52_22540; acetolactate synthase I/III small subunit: CDO52_22535.
7) (S)-2-Aceto-2-hydroxybutanoate <=> (R)-3-Hydroxy-3-methyl-2-oxopentanoate (R05069, EC 1.1.1.86). Catalysed by ketol-acid reductoisomerase: CDO52_22530.
8) (R)-3-Hydroxy-3-methyl-2-oxopentanoate => (R)-2,3-Dihydroxy-3-methylpentanoate. (R)-2,3-Dihydroxy-3-methylpentanoate + NADP+ <=> (R)-3-Hydroxy-3-methyl-2-oxopentanoate + NADPH + H+ (R05068, EC 1.1.1.86). Catalysed by ketol-acid reductoisomerase: CDO52_22530.
9) (R)-2,3-Dihydroxy-3-methylpentanoate <=> (S)-3-Methyl-2-oxopentanoic acid. (R)-2,3-Dihydroxy-3-methylpentanoate <=> (S)-3-Methyl-2-oxopentanoic acid + H2O (R05070, EC 4.2.1.9). Catalysed by dihydroxy-acid dehydratase: CDO52_20445.
10) (S)-3-Methyl-2-oxopentanoic acid <=> L-Isoleucine. L-Isoleucine + 2-Oxoglutarate <=> (S)-3-Methyl-2-oxopentanoic acid + L-Glutamate (R02199, EC 2.6.1.42). Catalysed by branched-chain amino acid aminotransferase: CDO52_22505.

[De novo purine biosynthesis, PRPP + glutamine => IMP (module M00048, complete in this genome)]
1) 5-Phospho-alpha-D-ribose 1-diphosphate + L-Glutamine <=> 5-Phosphoribosylamine. 5-Phosphoribosylamine + Diphosphate + L-Glutamate <=> L-Glutamine + 5-Phospho-alpha-D-ribose 1-diphosphate + H2O (R01072, EC 2.4.2.14). Catalysed by amidophosphoribosyltransferase: CDO52_04470.
2) 5-Phosphoribosylamine <=> 5'-Phosphoribosylglycinamide. ATP + 5-Phosphoribosylamine + Glycine <=> ADP + Orthophosphate + 5'-Phosphoribosylglycinamide (R04144, EC 6.3.4.13). Catalysed by phosphoribosylamine---glycine ligase: CDO52_01095.
3) 5'-Phosphoribosylglycinamide <=> 5'-Phosphoribosyl-N-formylglycinamide. 10-Formyltetrahydrofolate + 5'-Phosphoribosylglycinamide <=> Tetrahydrofolate + 5'-Phosphoribosyl-N-formylglycinamide (R04325, EC 2.1.2.2). Catalysed by phosphoribosylglycinamide formyltransferase 1: CDO52_24685.
4) 5'-Phosphoribosyl-N-formylglycinamide <=> 2-(Formamido)-N1-(5'-phosphoribosyl)acetamidine. ATP + 5'-Phosphoribosyl-N-formylglycinamide + L-Glutamine + H2O <=> ADP + Orthophosphate + 2-(Formamido)-N1-(5'-phosphoribosyl)acetamidine + L-Glutamate (R04463, EC 6.3.5.3). Catalysed by phosphoribosylformylglycinamidine synthase subunit PurS: CDO52_03610; phosphoribosylformylglycinamidine synthase subunit PurQ / glutaminase: CDO52_03600; phosphoribosylformylglycinamidine synthase subunit PurL: CDO52_03590.
5) 2-(Formamido)-N1-(5'-phosphoribosyl)acetamidine <=> Aminoimidazole ribotide. ATP + 2-(Formamido)-N1-(5'-phosphoribosyl)acetamidine <=> ADP + Orthophosphate + Aminoimidazole ribotide (R04208, EC 6.3.3.1). Catalysed by phosphoribosylformylglycinamidine cyclo-ligase: CDO52_04465.
6) Aminoimidazole ribotide <=> 5-Carboxyamino-1-(5-phospho-D-ribosyl)imidazole. ATP + Aminoimidazole ribotide + HCO3- <=> ADP + Orthophosphate + 5-Carboxyamino-1-(5-phospho-D-ribosyl)imidazole (R07404, EC 6.3.4.18). Catalysed by 5-(carboxyamino)imidazole ribonucleotide synthase: CDO52_24460.
7) 5-Carboxyamino-1-(5-phospho-D-ribosyl)imidazole <=> 1-(5-Phospho-D-ribosyl)-5-amino-4-imidazolecarboxylate (R07405, EC 5.4.99.18). Catalysed by 5-(carboxyamino)imidazole ribonucleotide mutase: purE (CDO52_24455).
8) 1-(5-Phospho-D-ribosyl)-5-amino-4-imidazolecarboxylate <=> 1-(5'-Phosphoribosyl)-5-amino-4-(N-succinocarboxamide)-imidazole. ATP + 1-(5-Phospho-D-ribosyl)-5-amino-4-imidazolecarboxylate + L-Aspartate <=> ADP + Orthophosphate + 1-(5'-Phosphoribosyl)-5-amino-4-(N-succinocarboxamide)-imidazole (R04591, EC 6.3.2.6). Catalysed by phosphoribosylaminoimidazole-succinocarboxamide synthase: CDO52_01110.
9) 1-(5'-Phosphoribosyl)-5-amino-4-(N-succinocarboxamide)-imidazole <=> 1-(5'-Phosphoribosyl)-5-amino-4-imidazolecarboxamide. 1-(5'-Phosphoribosyl)-5-amino-4-(N-succinocarboxamide)-imidazole <=> Fumarate + 1-(5'-Phosphoribosyl)-5-amino-4-imidazolecarboxamide (R04559, EC 4.3.2.2). Catalysed by adenylosuccinate lyase: CDO52_01100.
10) 1-(5'-Phosphoribosyl)-5-amino-4-imidazolecarboxamide <=> 1-(5'-Phosphoribosyl)-5-formamido-4-imidazolecarboxamide. 10-Formyltetrahydrofolate + 1-(5'-Phosphoribosyl)-5-amino-4-imidazolecarboxamide <=> Tetrahydrofolate + 1-(5'-Phosphoribosyl)-5-formamido-4-imidazolecarboxamide (R04560, EC 2.1.2.3). Catalysed by phosphoribosylaminoimidazolecarboxamide formyltransferase / IMP cyclohydrolase: CDO52_24680.
11) 1-(5'-Phosphoribosyl)-5-formamido-4-imidazolecarboxamide <=> IMP. IMP + H2O <=> 1-(5'-Phosphoribosyl)-5-formamido-4-imidazolecarboxamide (R01127, EC 3.5.4.10). Catalysed by phosphoribosylaminoimidazolecarboxamide formyltransferase / IMP cyclohydrolase: CDO52_24680.

[Glycolysis (Embden-Meyerhof pathway), glucose => pyruvate (module M00001, complete in this genome)]
1) alpha-D-Glucose <=> alpha-D-Glucose 6-phosphate. ATP + alpha-D-Glucose <=> ADP + alpha-D-Glucose 6-phosphate (R01786, EC 2.7.1.2). Catalysed by glucokinase: glk (CDO52_15310); glucokinase: CDO52_05385, CDO52_11540. Alternatively: Polyphosphate + alpha-D-Glucose <=> Polyphosphate + alpha-D-Glucose 6-phosphate (R02189, EC 2.7.1.63). Catalysed by polyphosphate glucokinase: CDO52_13685.
2) alpha-D-Glucose 6-phosphate <=> D-Fructose 6-phosphate. Reaction R13199 (CDO52_16610), as in step 9 of module M00004.
3) D-Fructose 6-phosphate <=> D-Fructose 1,6-bisphosphate. ATP + D-Fructose 6-phosphate <=> ADP + D-Fructose 1,6-bisphosphate (R00756, EC 2.7.1.11). Catalysed by ATP-dependent phosphofructokinase / diphosphate-dependent phosphofructokinase: CDO52_11700.
4) D-Fructose 1,6-bisphosphate <=> Glycerone phosphate + D-Glyceraldehyde 3-phosphate (R01068, EC 4.1.2.13). Catalysed by fructose-bisphosphate aldolase, class II: CDO52_01080.
5) Glycerone phosphate <=> D-Glyceraldehyde 3-phosphate. D-Glyceraldehyde 3-phosphate <=> Glycerone phosphate (R01015, EC 5.3.1.1). Catalysed by triosephosphate isomerase (TIM): CDO52_18835.
6) D-Glyceraldehyde 3-phosphate <=> 3-Phospho-D-glyceroyl phosphate. D-Glyceraldehyde 3-phosphate + Orthophosphate + NAD+ <=> 3-Phospho-D-glyceroyl phosphate + NADH + H+ (R01061, EC 1.2.1.12). Catalysed by glyceraldehyde 3-phosphate dehydrogenase (phosphorylating): gap (CDO52_18845).
7) 3-Phospho-D-glyceroyl phosphate <=> 3-Phospho-D-glycerate. ATP + 3-Phospho-D-glycerate <=> ADP + 3-Phospho-D-glyceroyl phosphate (R01512, EC 2.7.2.3). Catalysed by phosphoglycerate kinase: pgk (CDO52_18840).
8) 3-Phospho-D-glycerate <=> 2-Phospho-D-glycerate. 2-Phospho-D-glycerate <=> 3-Phospho-D-glycerate (R01518, EC 5.4.2.11). Catalysed by 2,3-bisphosphoglycerate-dependent phosphoglycerate mutase: CDO52_04700.
9) 2-Phospho-D-glycerate <=> Phosphoenolpyruvate. 2-Phospho-D-glycerate <=> Phosphoenolpyruvate + H2O (R00658, EC 4.2.1.11). Catalysed by enolase 1/2/3: CDO52_06525.
10) Phosphoenolpyruvate <=> Pyruvate. ATP + Pyruvate <=> ADP + Phosphoenolpyruvate (R00200, EC 2.7.1.40). Catalysed by pyruvate kinase: pyk (CDO52_12505).

[Lysine biosynthesis, succinyl-DAP pathway, aspartate => lysine (module M00016, complete in this genome)]
1) L-Aspartate <=> 4-Phospho-L-aspartate. ATP + L-Aspartate <=> ADP + 4-Phospho-L-aspartate (R00480, EC 2.7.2.4). Catalysed by aspartate kinase: CDO52_01575.
2) 4-Phospho-L-aspartate <=> L-Aspartate 4-semialdehyde. L-Aspartate 4-semialdehyde + Orthophosphate + NADP+ <=> 4-Phospho-L-aspartate + NADPH + H+ (R02291, EC 1.2.1.11). Catalysed by aspartate-semialdehyde dehydrogenase: CDO52_01570.
3) L-Aspartate 4-semialdehyde <=> (2S,4S)-4-Hydroxy-2,3,4,5-tetrahydrodipicolinate. L-Aspartate 4-semialdehyde + Pyruvate <=> (2S,4S)-4-Hydroxy-2,3,4,5-tetrahydrodipicolinate + H2O (R10147, EC 4.3.3.7). Catalysed by 4-hydroxy-tetrahydrodipicolinate synthase: dapA (CDO52_20700).
4) (2S,4S)-4-Hydroxy-2,3,4,5-tetrahydrodipicolinate <=> 2,3,4,5-Tetrahydrodipicolinate. 2,3,4,5-Tetrahydrodipicolinate + NAD+ + H2O <=> (2S,4S)-4-Hydroxy-2,3,4,5-tetrahydrodipicolinate + NADH + H+ (R04198, EC 1.17.1.8). Catalysed by 4-hydroxy-tetrahydrodipicolinate reductase: CDO52_20955. Alternatively: 2,3,4,5-Tetrahydrodipicolinate + NADP+ + H2O <=> (2S,4S)-4-Hydroxy-2,3,4,5-tetrahydrodipicolinate + NADPH + H+ (R04199, EC 1.17.1.8). Catalysed by 4-hydroxy-tetrahydrodipicolinate reductase: CDO52_20955.
5) 2,3,4,5-Tetrahydrodipicolinate <=> N-Succinyl-2-L-amino-6-oxoheptanedioate. Succinyl-CoA + 2,3,4,5-Tetrahydrodipicolinate + H2O <=> CoA + N-Succinyl-2-L-amino-6-oxoheptanedioate (R04365, EC 2.3.1.117). Catalysed by 2,3,4,5-tetrahydropyridine-2,6-dicarboxylate N-succinyltransferase: CDO52_07645.
6) N-Succinyl-2-L-amino-6-oxoheptanedioate <=> N-Succinyl-LL-2,6-diaminoheptanedioate. N-Succinyl-LL-2,6-diaminoheptanedioate + 2-Oxoglutarate <=> N-Succinyl-2-L-amino-6-oxoheptanedioate + L-Glutamate (R04475, EC 2.6.1.17). Catalysed by acetylornithine/N-succinyldiaminopimelate aminotransferase: CDO52_19115; N-succinyldiaminopimelate aminotransferase: CDO52_08265.
7) N-Succinyl-LL-2,6-diaminoheptanedioate <=> LL-2,6-Diaminoheptanedioate. N-Succinyl-LL-2,6-diaminoheptanedioate + H2O <=> Succinate + LL-2,6-Diaminoheptanedioate (R02734, EC 3.5.1.18). Catalysed by succinyl-diaminopimelate desuccinylase: CDO52_07650.
8) LL-2,6-Diaminoheptanedioate <=> meso-2,6-Diaminoheptanedioate (R02735, EC 5.1.1.7). Catalysed by diaminopimelate epimerase: CDO52_09880.
9) meso-2,6-Diaminoheptanedioate <=> L-Lysine. meso-2,6-Diaminoheptanedioate <=> L-Lysine + CO2 (R00451, EC 4.1.1.20). Catalysed by diaminopimelate decarboxylase: CDO52_07845, lysA (CDO52_23220), CDO52_23290.

[Cobalamin biosynthesis, cobyrinate a,c-diamide => cobalamin (module M00122, complete in this genome)]
1) Cob(II)yrinate a,c diamide <=> Adenosyl cobyrinate a,c diamide. 2 ATP + 2 Cob(II)yrinate a,c diamide + [Reduced NADPH---hemoprotein reductase] <=> 2 Triphosphate + 2 Adenosyl cobyrinate a,c diamide + [Oxidized NADPH---hemoprotein reductase] (R12184, EC 2.5.1.17). Catalysed by cob(I)alamin adenosyltransferase: CDO52_23110; cob(I)alamin adenosyltransferase: cobO (CDO52_09810).
2) Adenosyl cobyrinate a,c diamide <=> Adenosyl cobyrinate hexaamide. Adenosyl cobyrinate a,c diamide + 4 L-Glutamine + 4 ATP + 4 H2O <=> Adenosyl cobyrinate hexaamide + 4 L-Glutamate + 4 Orthophosphate + 4 ADP (R05225, EC 6.3.5.10). Catalysed by adenosylcobyric acid synthase: CDO52_09720.
3) Adenosyl cobyrinate hexaamide <=> Adenosyl cobinamide. ATP + Adenosyl cobyrinate hexaamide + (R)-1-Aminopropan-2-ol <=> ADP + Orthophosphate + Adenosyl cobinamide (R07302, EC 6.3.1.10). Catalysed by adenosylcobinamide-phosphate synthase: CDO52_09715.
4) Adenosyl cobinamide <=> Adenosyl cobinamide phosphate. Adenosyl cobinamide + ATP <=> Adenosyl cobinamide phosphate + ADP (R05221, EC 2.7.1.156). Catalysed by adenosylcobinamide kinase / adenosylcobinamide-phosphate guanylyltransferase: CDO52_11375. Alternatively: Adenosyl cobinamide + GTP <=> Adenosyl cobinamide phosphate + GDP (R06558, EC 2.7.1.156). Catalysed by adenosylcobinamide kinase / adenosylcobinamide-phosphate guanylyltransferase: CDO52_11375.
Alternative to steps 3-4: Adenosyl cobyrinate hexaamide <=> Adenosyl cobinamide phosphate. Adenosyl cobyrinate hexaamide + D-1-Aminopropan-2-ol O-phosphate + ATP <=> Adenosyl cobinamide phosphate + ADP + Orthophosphate (R06529, EC 6.3.1.10). Catalysed by adenosylcobinamide-phosphate synthase: CDO52_09715.
5) Adenosyl cobinamide phosphate <=> Adenosine-GDP-cobinamide. Adenosyl cobinamide phosphate + GTP <=> Adenosine-GDP-cobinamide + Diphosphate (R05222, EC 2.7.7.62). Catalysed by adenosylcobinamide kinase / adenosylcobinamide-phosphate guanylyltransferase: CDO52_11375.
6) New starting compound: Dimethylbenzimidazole <=> N1-(5-Phospho-alpha-D-ribosyl)-5,6-dimethylbenzimidazole. Nicotinate D-ribonucleotide + Dimethylbenzimidazole <=> Nicotinate + N1-(5-Phospho-alpha-D-ribosyl)-5,6-dimethylbenzimidazole + H+ (R04148, EC 2.4.2.21). Catalysed by nicotinate-nucleotide--dimethylbenzimidazole phosphoribosyltransferase: CDO52_20510.
7) N1-(5-Phospho-alpha-D-ribosyl)-5,6-dimethylbenzimidazole <=> alpha-Ribazole. N1-(5-Phospho-alpha-D-ribosyl)-5,6-dimethylbenzimidazole + H2O <=> alpha-Ribazole + Orthophosphate (R04594, EC 3.1.3.73). Catalysed by ribonuclease H / adenosylcobalamin/alpha-ribazole phosphatase: CDO52_18380.
8) Adenosine-GDP-cobinamide + alpha-Ribazole <=> Cobamide coenzyme. Cobamide coenzyme + GMP <=> Adenosine-GDP-cobinamide + alpha-Ribazole (R05223, EC 2.7.8.26). Catalysed by adenosylcobinamide-GDP ribazoletransferase: CDO52_11370.

[Gluconeogenesis, oxaloacetate => fructose-6P (module M00003, complete in this genome)]
1) Oxaloacetate <=> Phosphoenolpyruvate. GTP + Oxaloacetate <=> GDP + Phosphoenolpyruvate + CO2 (R00431, EC 4.1.1.32). Catalysed by phosphoenolpyruvate carboxykinase (GTP): CDO52_06060. Alternatively: ITP + Oxaloacetate <=> IDP + Phosphoenolpyruvate + CO2 (R00726, EC 4.1.1.32). Catalysed by phosphoenolpyruvate carboxykinase (GTP): CDO52_06060.
2) Phosphoenolpyruvate <=> 2-Phospho-D-glycerate. Reaction R00658 (CDO52_06525), as in step 9 of module M00001.
3) 2-Phospho-D-glycerate <=> 3-Phospho-D-glycerate. Reaction R01518 (CDO52_04700), as in step 8 of module M00001.
4) 3-Phospho-D-glycerate <=> 3-Phospho-D-glyceroyl phosphate. Reaction R01512 (pgk), as in step 7 of module M00001.
5) 3-Phospho-D-glyceroyl phosphate <=> D-Glyceraldehyde 3-phosphate. Reaction R01061 (gap), as in step 6 of module M00001.
6) D-Glyceraldehyde 3-phosphate <=> Glycerone phosphate. Reaction R01015 (CDO52_18835), as in step 5 of module M00001.
7) Glycerone phosphate + D-Glyceraldehyde 3-phosphate <=> D-Fructose 1,6-bisphosphate. Reaction R01068 (CDO52_01080), as in step 4 of module M00001.
8) D-Fructose 1,6-bisphosphate <=> D-Fructose 6-phosphate. D-Fructose 1,6-bisphosphate + H2O <=> D-Fructose 6-phosphate + Orthophosphate (R00762, EC 3.1.3.11). Catalysed by fructose-1,6-bisphosphatase II: glpX (CDO52_06755).

[C5 isoprenoid biosynthesis, non-mevalonate pathway (module M00096, complete in this genome)]
1) D-Glyceraldehyde 3-phosphate + Pyruvate <=> 1-Deoxy-D-xylulose 5-phosphate. Pyruvate + D-Glyceraldehyde 3-phosphate <=> 1-Deoxy-D-xylulose 5-phosphate + CO2 (R05636, EC 2.2.1.7). Catalysed by 1-deoxy-D-xylulose-5-phosphate synthase: dxs (CDO52_18075).
2) 1-Deoxy-D-xylulose 5-phosphate <=> 2-C-Methyl-D-erythritol 4-phosphate. 2-C-Methyl-D-erythritol 4-phosphate + NADP+ <=> 1-Deoxy-D-xylulose 5-phosphate + NADPH + H+ (R05688, EC 1.1.1.267). Catalysed by 1-deoxy-D-xylulose-5-phosphate reductoisomerase: CDO52_09300.
3) 2-C-Methyl-D-erythritol 4-phosphate <=> 4-(Cytidine 5'-diphospho)-2-C-methyl-D-erythritol. 2-C-Methyl-D-erythritol 4-phosphate + CTP <=> 4-(Cytidine 5'-diphospho)-2-C-methyl-D-erythritol + Diphosphate (R05633, EC 2.7.7.60). Catalysed by 2-C-methyl-D-erythritol 4-phosphate cytidylyltransferase: CDO52_24400.
4) 4-(Cytidine 5'-diphospho)-2-C-methyl-D-erythritol <=> 2-Phospho-4-(cytidine 5'-diphospho)-2-C-methyl-D-erythritol. 4-(Cytidine 5'-diphospho)-2-C-methyl-D-erythritol + ATP <=> 2-Phospho-4-(cytidine 5'-diphospho)-2-C-methyl-D-erythritol + ADP (R05634, EC 2.7.1.148). Catalysed by 4-diphosphocytidyl-2-C-methyl-D-erythritol kinase: CDO52_06350.
